Pentose and glucuronate interconversions - Clostridioides difficile 630Derm
KEGG pathway pdf00040
Organism: Clostridioides difficile 630Derm (Prokaryotes > Bacteria > Clostridia > Clostridioides)
The steps and any description are KEGG's general ones. This genome's genes are matched to them by orthology.
Class: Metabolism > Carbohydrate metabolism

Reactions
* UDP-glucose <=> UDP-glucuronate. UDP-glucose + H2O + 2 NAD+ <=> UDP-glucuronate + 2 NADH + 2 H+ (R00286, EC 1.1.1.22). Catalysed by UDPglucose 6-dehydrogenase: rkpK (CD630DERM_27710).
* Xylitol <=> D-Xylulose. Xylitol + NAD+ <=> D-Xylulose + NADH + H+ (R01896, EC 1.1.1.14). Catalysed by L-iditol 2-dehydrogenase: CD630DERM_22790, CD630DERM_23230, CD630DERM_23240, CD630DERM_04900.
* D-Xylulose <=> D-Xylulose 5-phosphate. ATP + D-Xylulose <=> ADP + D-Xylulose 5-phosphate (R01639, EC 2.7.1.17). Catalysed by xylulokinase: xylB (CD630DERM_30650).
* D-Glucose 1-phosphate => UDP-glucose. UTP + D-Glucose 1-phosphate <=> Diphosphate + UDP-glucose (R00289, EC 2.7.7.9). Catalysed by UTP--glucose-1-phosphate uridylyltransferase: gtaB1 (CD630DERM_34880), gtaB (CD630DERM_27150).
* D-Altronate => 2-Dehydro-3-deoxy-D-gluconate. D-Altronate <=> 2-Dehydro-3-deoxy-D-gluconate + H2O (R01540, EC 4.2.1.7). Catalysed by altronate dehydratase small subunit: CD630DERM_30030, uxaA' (CD630DERM_28710); altronate dehydratase large subunit: uxaA (CD630DERM_30020), uxaA (CD630DERM_28720).
* 2-Dehydro-3-deoxy-D-xylonate <=> Pyruvate. 2-Dehydro-3-deoxy-D-xylonate <=> Pyruvate + Glycolaldehyde (R01782, EC 4.1.2.28). Catalysed by 2-dehydro-3-deoxy-D-pentonate aldolase: dapA1 (CD630DERM_30000).
* D-Xylose <=> D-Xylulose (R01432, EC 5.3.1.5). Catalysed by xylose isomerase: xylA (CD630DERM_30640).
* D-Ribulose 5-phosphate <=> D-Xylulose 5-phosphate (R01529, EC 5.1.3.1). Catalysed by ribulose-phosphate 3-epimerase: rpe (CD630DERM_23190), rpe1 (CD630DERM_25750).
* L-Ribulose 5-phosphate <=> D-Xylulose 5-phosphate (R05850, EC 5.1.3.4). Catalysed by L-ribulose-5-phosphate 4-epimerase: araD (CD630DERM_22780), CD630DERM_00450.
